Nucleotides and nucleic acids in an organism or community that the file does not name
Subsystem of L_vaginalis (behzadk/ParaGEM), a genome-scale metabolic model of an organism or community that the file does not name. It holds 8 reactions and 6 genes.
The model file names no subsystems; reactions are grouped by the subsystem or pathway that their identifiers have in BiGG, VMH, KEGG or MetaCyc, so a group may be only a fragment of its pathway.

- ATP + Deoxycytidine -> ADP + DCMP + H+ in the cytosol. Deoxycytidine kinase (EC 2.7.1.145, 2.7.1.213, 2.7.1.74), encoded by EEJ39960_1.
- GTP + NAD+ -> GDP + H+ + NADP+ in the cytosol. NAD kinase  GTP (EC 2.7.1.23), encoded by EEJ41299_1.
- DATP + NAD+ -> DADP + H+ + NADP+ in the cytosol. NAD kinase  dATP (EC 2.7.1.23), encoded by EEJ41299_1.
- DGTP + NAD+ -> DGDP + H+ + NADP+ in the cytosol. NAD kinase  dGTP (EC 2.7.1.23), encoded by EEJ41299_1.
- DCTP + NAD+ -> DCDP + H+ + NADP+ in the cytosol. NAD kinase  dCTP (EC 2.7.1.23), encoded by EEJ41299_1.
- DTTP + NAD+ -> DTDP + H+ + NADP+ in the cytosol. NAD kinase  dTTP (EC 2.7.1.23), encoded by EEJ41299_1.
- ATP + N2-Formyl-N1-(5-phospho-D-ribosyl)glycinamide + L-Glutamine + H2O -> ADP + 2-(Formamido)-N1-(5-phospho-D-ribosyl)acetamidine + L-Glutamate + 2 H+ + Phosphate in the cytosol. Phosphoribosylformylglycinamidine synthase (EC 6.3.5.3), encoded by EEJ40634_1 and EEJ40635_1 and EEJ40636_1.
- ATP + 2-(Formamido)-N1-(5-phospho-D-ribosyl)acetamidine -> ADP + 5-amino-1-(5-phospho-D-ribosyl)imidazole + H+ + Phosphate in the cytosol. Phosphoribosylaminoimidazole synthetase (EC 6.3.3.1), encoded by EEJ40632_1.

Genes: EEJ39960_1, EEJ41299_1, EEJ40632_1, EEJ40634_1, EEJ40635_1, EEJ40636_1